R GROUP SYNTHESIS in an organism or community that the file does not name
Subsystem of reduced_model_S15 (LewisLabUCSD/iCHO3K), a genome-scale metabolic model of an organism or community that the file does not name. It holds 3 reactions.

1. R group artificial flux (ARTFR13)
   tetradecanoyl-coa (n-c14:0coa) [cytosol] => 0.125 coenzyme a [mitochondrion] + 0.875 R group 1 Coenzyme A [cytosol]

2. R group artificial flux (ARTFR206)
   0.25 coenzyme a [mitochondrion] + 2 proton [mitochondrion] + 2 nicotinamide adenine dinucleotide phosphate - reduced [mitochondrion] + 2 flavin adenine dinucleotide reduced [mitochondrion] + c20:4-coa [cytosol] => 2 nicotinamide adenine dinucleotide phosphate [mitochondrion] + 2 flavin adenine dinucleotide oxidized [mitochondrion] + 1.25 r group 2 coenzyme a [cytosol]

3. R group to palmitate conversion (ARTPLM3m)
   rtotal3coa c <=> palmitoyl-coa (n-c16:0coa)  (mitochondrion)